One subsystem of Tepidimicrobiaceae_MAG_01_testmultiplegenomes (TheMEMOLab/SalmonMicrobialGenomeAtlas_SMGA), a genome-scale metabolic model of an organism or community that the file does not name: 48 reactions and 23 genes.

- AMP + ATP <=> 2 ADP in the cytosol. Adenylate Kinase (EC 2.7.4.3), encoded by Tepidimicrobiaceae_MAG_01__testmultiplegenomes.RAST.CDS.938.
- AMP + triphosphate(5-) <=> ADP + Diphosphate in the cytosol. adenylate kinase (Inorganic triphosphate) (EC 2.7.4.3), encoded by Tepidimicrobiaceae_MAG_01__testmultiplegenomes.RAST.CDS.938.
- ATP => 3,5-cyclic AMP(1-) + Diphosphate in the cytosol. Adenylate Cyclase (EC 4.6.1.1), encoded by Tepidimicrobiaceae_MAG_01__testmultiplegenomes.RAST.CDS.1236.
- ADPribose + H2O => AMP + 2 H+ + alpha-D-Ribose 5-phosphate in the cytosol. ADPribose Diphosphatase (EC 3.6.1.13), encoded by Tepidimicrobiaceae_MAG_01__testmultiplegenomes.RAST.CDS.1450.
- AMP + H2O => Adenine + alpha-D-Ribose 5-phosphate in the cytosol. AMP nucleosidase (EC 3.2.2.4), no gene assigned.
- Adenine + H2O + H+ => Hypoxanthine + Ammonium in the cytosol. adenine deaminase (EC 3.5.4.2), encoded by Tepidimicrobiaceae_MAG_01__testmultiplegenomes.RAST.CDS.1493.
- Adenosine + phosphate <=> Adenine + alpha-D-Ribose 1-phosphate in the cytosol. Purine-Nucleoside Phosphorylase (Adenosine) (EC 2.4.2.1), encoded by Tepidimicrobiaceae_MAG_01__testmultiplegenomes.RAST.CDS.1180 or Tepidimicrobiaceae_MAG_01__testmultiplegenomes.RAST.CDS.1053.
- phosphate + xanthosine <=> alpha-D-Ribose 1-phosphate + Xanthine in the cytosol. Purine-Nucleoside Phosphorylase (Xanthosine) (EC 2.4.2.-, 2.4.2.1), encoded by Tepidimicrobiaceae_MAG_01__testmultiplegenomes.RAST.CDS.1180 or Tepidimicrobiaceae_MAG_01__testmultiplegenomes.RAST.CDS.1053.
- P(1),P(4)-bis(5-adenosyl) tetraphosphate(4-) + H2O => AMP + ATP + 2 H+ in the cytosol. Ap4A Hydrolase, Asymmetrically (EC 3.6.1.17, 3.6.1.61), encoded by Tepidimicrobiaceae_MAG_01__testmultiplegenomes.RAST.CDS.1573.
- H2O + adenosine 3,5-bismonophosphate(4-) => AMP + phosphate in the cytosol. 3, 5-Bisphosphate Nucleotidase (EC 3.1.3.7, 3.1.3.97), no gene assigned.
- ATP + Ammonium + UTP => ADP + CTP + 2 H+ + phosphate in the cytosol. CTP Synthase (NH3) (EC 6.3.4.2), encoded by Tepidimicrobiaceae_MAG_01__testmultiplegenomes.RAST.CDS.236 or Tepidimicrobiaceae_MAG_01__testmultiplegenomes.RAST.CDS.213.
- CTP + H2O => CMP + H+ + Diphosphate in the cytosol. Nucleoside triphosphate pyrophosphorylase (ctp) (EC 3.6.1.65, 3.6.1.8, 3.6.1.9), encoded by Tepidimicrobiaceae_MAG_01__testmultiplegenomes.RAST.CDS.1312.
- CTP + Reduced thioredoxin => dCTP + H2O + Oxidized thioredoxin in the cytosol. ribonucleoside-triphosphate reductase (CTP) (EC 1.17.4.2), encoded by Tepidimicrobiaceae_MAG_01__testmultiplegenomes.RAST.CDS.896.
- Cytidine + H2O => cytosine + D-ribose in the cytosol. Cytidine hydrolase (EC 3.2.2.3, 3.2.2.8), encoded by Tepidimicrobiaceae_MAG_01__testmultiplegenomes.RAST.CDS.1059.
- ATP + Cytidine => ADP + CMP + H+ in the cytosol. ATPcytidine 5-Phosphotransferase (EC 2.7.1.213, 2.7.1.48), encoded by Tepidimicrobiaceae_MAG_01__testmultiplegenomes.RAST.CDS.375.
- Cytidine + GTP => CMP + GDP + H+ in the cytosol. cytidine kinase (GTP) (EC 2.7.1.213, 2.7.1.48), encoded by Tepidimicrobiaceae_MAG_01__testmultiplegenomes.RAST.CDS.375.
- Cytidine + ITP(3-) => CMP + H+ + IDP(3-) in the cytosol. ITPcytidine 5-phosphotransferase, encoded by Tepidimicrobiaceae_MAG_01__testmultiplegenomes.RAST.CDS.375.
- Cytidine + UTP => CMP + H+ + UDP in the cytosol. UTPcytidine 5-phosphotransferase, encoded by Tepidimicrobiaceae_MAG_01__testmultiplegenomes.RAST.CDS.375.
- ATP + CMP <=> ADP + CDP in the cytosol. Cytidylate Kinase (CMP) (EC 2.7.4.14, 2.7.4.25), encoded by Tepidimicrobiaceae_MAG_01__testmultiplegenomes.RAST.CDS.1427.
- ATP + dCMP <=> ADP + dCDP in the cytosol. Cytidylate Kinase (dCMP) (EC 2.7.4.13, 2.7.4.14, 2.7.4.25), encoded by Tepidimicrobiaceae_MAG_01__testmultiplegenomes.RAST.CDS.1427.
- Deoxyuridine + phosphate <=> 2-Deoxy-D-ribose 1-phosphate + uracil in the cytosol. Deoxyuridine Phosphorylase (EC 2.4.2.1, 2.4.2.2, 2.4.2.3), encoded by (Tepidimicrobiaceae_MAG_01__testmultiplegenomes.RAST.CDS.1053 or Tepidimicrobiaceae_MAG_01__testmultiplegenomes.RAST.CDS.1180) or Tepidimicrobiaceae_MAG_01__testmultiplegenomes.RAST.CDS.1447.
- H2O + Inosine => Hypoxanthine + D-ribose in the cytosol. Inosine hydrolase (EC 3.2.2.1, 3.2.2.2, 3.2.2.8), encoded by Tepidimicrobiaceae_MAG_01__testmultiplegenomes.RAST.CDS.1059.
- dAMP(2-) + H2O => 2-deoxyadenosine + phosphate in the cytosol. 5-Nucleotidase (dAMP) (EC 3.1.3.5, 3.1.3.89), encoded by Tepidimicrobiaceae_MAG_01__testmultiplegenomes.RAST.CDS.1743.
- AMP + H2O => Adenosine + phosphate in the cytosol. 5-Nucleotidase (AMP) (EC 3.1.3.5), encoded by Tepidimicrobiaceae_MAG_01__testmultiplegenomes.RAST.CDS.1743.
- GTP + H2O => GDP + H+ + phosphate in the cytosol. nucleoside-triphosphatase (GTP) (EC 3.6.1.15, 3.6.1.5, 3.6.5.1), encoded by Tepidimicrobiaceae_MAG_01__testmultiplegenomes.RAST.CDS.838.
- dITP(4-) + H2O => 2-deoxyinosine 5-phosphate(2-) + H+ + Diphosphate in the cytosol. Nucleoside Triphosphate Pyrophosphorylase (dITP) (EC 3.6.1.-, 3.6.1.66), encoded by Tepidimicrobiaceae_MAG_01__testmultiplegenomes.RAST.CDS.1259.
- H2O + XTP => H+ + Diphosphate + Xanthosine 5-phosphate in the cytosol. Nucleoside Triphosphate Pyrophosphorylase (XTP) (EC 3.6.1.-, 3.6.1.66), encoded by Tepidimicrobiaceae_MAG_01__testmultiplegenomes.RAST.CDS.1259.
- ATP + L-glutamine + H2O + Xanthosine 5-phosphate => AMP + L-glutamate + GMP + 2 H+ + Diphosphate in the cytosol. GMP Synthase (EC 6.3.5.2), encoded by Tepidimicrobiaceae_MAG_01__testmultiplegenomes.RAST.CDS.347 or Tepidimicrobiaceae_MAG_01__testmultiplegenomes.RAST.CDS.347.
- dATP + GMP <=> dADP + GDP in the cytosol. guanylate kinase (GMPdATP) (EC 2.7.4.8), no gene assigned.
- ATP + dAMP(2-) <=> ADP + dADP in the cytosol. ATP:AMP Phosphotransferase Ec:2.7.4.11, encoded by Tepidimicrobiaceae_MAG_01__testmultiplegenomes.RAST.CDS.938.
- GMP + H2O => Guanosine + phosphate in the cytosol. 5-Nucleotidase (GMP) (EC 3.1.3.5), encoded by Tepidimicrobiaceae_MAG_01__testmultiplegenomes.RAST.CDS.1743.
- H2O + Xanthosine 5-phosphate => phosphate + xanthosine in the cytosol. 5-Nucleotidase (XMP) (EC 3.1.3.5), encoded by Tepidimicrobiaceae_MAG_01__testmultiplegenomes.RAST.CDS.1743.
- ATP + H2O => AMP + H+ + Diphosphate in the cytosol. Nucleoside triphosphate pyrophosphorylase (atp) (EC 3.6.1.8, 3.6.1.9), encoded by Tepidimicrobiaceae_MAG_01__testmultiplegenomes.RAST.CDS.1312.
- H2O + UTP => H+ + Diphosphate + UMP in the cytosol. Nucleoside triphosphate pyrophosphorylase (utp) (EC 3.6.1.8, 3.6.1.9), encoded by Tepidimicrobiaceae_MAG_01__testmultiplegenomes.RAST.CDS.1312.
- ATP + UMP <=> ADP + UDP in the cytosol. UMP Kinase (EC 2.7.4.14, 2.7.4.22, 2.7.4.4), encoded by Tepidimicrobiaceae_MAG_01__testmultiplegenomes.RAST.CDS.1886.
- H2O + ITP(3-) => H+ + IMP + Diphosphate in the cytosol. Nucleoside Triphosphate Pyrophosphorylase (ITP) (EC 3.6.1.-, 3.6.1.8, 3.6.1.9), encoded by Tepidimicrobiaceae_MAG_01__testmultiplegenomes.RAST.CDS.1259.
- H2O + IMP + NAD+ => H+ + NADH + Xanthosine 5-phosphate in the cytosol. IMP Dehydrogenase (EC 1.1.1.205), encoded by Tepidimicrobiaceae_MAG_01__testmultiplegenomes.RAST.CDS.348.
- H2O + Guanosine 3,5-bis(diphosphate) => GDP + Diphosphate in the cytosol. guanosine-3,5-bis(diphosphate) 3-diphosphatase (EC 3.1.7.2), encoded by Tepidimicrobiaceae_MAG_01__testmultiplegenomes.RAST.CDS.1716.
- GDP + Reduced thioredoxin => dGDP + H2O + Oxidized thioredoxin in the cytosol. Ribonucleoside-Diphosphate Reductase (GDP) (EC 1.17.4.1), encoded by Tepidimicrobiaceae_MAG_01__testmultiplegenomes.RAST.CDS.501.
- ATP + Reduced thioredoxin => dATP + H2O + Oxidized thioredoxin in the cytosol. ribonucleoside-triphosphate reductase (ATP) (EC 1.17.4.2), encoded by Tepidimicrobiaceae_MAG_01__testmultiplegenomes.RAST.CDS.896.
- GTP + Reduced thioredoxin => dGTP + H2O + Oxidized thioredoxin in the cytosol. ribonucleoside-triphosphate reductase (GTP) (EC 1.17.4.2), encoded by Tepidimicrobiaceae_MAG_01__testmultiplegenomes.RAST.CDS.896.
- dGTP + H2O => dGMP + H+ + Diphosphate in the cytosol. Nucleoside triphosphate pyrophosphorylase (dgtp) (EC 3.6.1.-, 3.6.1.19, 3.6.1.9), encoded by Tepidimicrobiaceae_MAG_01__testmultiplegenomes.RAST.CDS.1312.
- dGMP + H2O => Deoxyguanosine + phosphate in the cytosol. 5-Nucleotidase (dGMP) (EC 3.1.3.5, 3.1.3.89), encoded by Tepidimicrobiaceae_MAG_01__testmultiplegenomes.RAST.CDS.1743.
- Reduced thioredoxin + UTP => dUTP + H2O + Oxidized thioredoxin in the cytosol. ribonucleoside-triphosphate reductase (UTP) (EC 1.17.4.2), encoded by Tepidimicrobiaceae_MAG_01__testmultiplegenomes.RAST.CDS.896.
- H2O + Uridine => D-ribose + uracil in the cytosol. Uridine hydrolase (EC 3.2.2.3), encoded by Tepidimicrobiaceae_MAG_01__testmultiplegenomes.RAST.CDS.1059.
- ATP + dTMP => ADP + dTDP in the cytosol. DTMP Kinase (EC 2.7.4.12, 2.7.4.13, 2.7.4.9), no gene assigned.
- ATP + dTDP <=> ADP + dTTP in the cytosol. Nucleoside-Diphosphate Kinase (ATP:dTDP) (EC 2.7.4.6), no gene assigned.
- dTTP + H2O => dTMP + H+ + Diphosphate in the cytosol. Nucleoside triphosphate pyrophosphorylase (dttp) (EC 3.6.1.19, 3.6.1.9), encoded by Tepidimicrobiaceae_MAG_01__testmultiplegenomes.RAST.CDS.1312.

Subsystem: Nucleotide interconversion